MetaCyc:Rubisco shunt in an organism or community that the file does not name
Subsystem of Model Exported from COBRA Toolbox (emilpaulitz/PCM), a genome-scale metabolic model of an organism or community that the file does not name. It holds 20 reactions and 15 genes.

1. Pyr kinase (PyrK_h_EXP_1), EC 2.7.1.40
   Adenosine 5-diphosphate + Phosphoenolpyruvate + H+, proton + 0.00453322 prot_G00320 + 0.00651486 prot_G00918 => Adenosine 5-triphosphate + Pyruvate  (chloroplast)
   Genes: ATCol_0_1G38420 and ATCol_0_3G31320

2. Ru5P kinase (Ru5PK_h), EC 2.7.1.19
   Adenosine 5-triphosphate + Ribulose 5-phosphate + 0.0168559 prot_G00374 => Adenosine 5-diphosphate + H+, proton + Ribulose 1,5-bisphosphate  (chloroplast)
   Genes: ATCol_0_1G38050

3. Pyr kinase (PyrK_h_EXP_2), EC 2.7.1.40
   Adenosine 5-diphosphate + Phosphoenolpyruvate + H+, proton + 0.00651486 prot_G00918 + 0.00459929 prot_G01310 => Adenosine 5-triphosphate + Pyruvate  (chloroplast)
   Genes: ATCol_0_3G31320 and ATCol_0_5G50560

4. D-Fructose 6-phosphate:D-glyceraldehyde-3-phosphate glycolaldehyde transferase (reversible) (R01067_REV_EXP_1), EC 2.2.1.1
   2 H+, proton + Xylulose 5-phosphate + Erythrose 4-phosphate + 0.173234 prot_G00478 => D-Fructose 6-phosphate + Glyceraldehyde 3-phosphate  (chloroplast)
   Genes: ATCol_0_2G49600

5. D-Fructose 6-phosphate:D-glyceraldehyde-3-phosphate glycolaldehyde transferase (R01067_EXP_1), EC 2.2.1.1
   D-Fructose 6-phosphate + Glyceraldehyde 3-phosphate + 0.173234 prot_G00478 => 2 H+, proton + Xylulose 5-phosphate + Erythrose 4-phosphate  (chloroplast)
   Genes: ATCol_0_2G49600

6. D-Fructose 6-phosphate:D-glyceraldehyde-3-phosphate glycolaldehyde transferase (reversible) (R01067_REV_EXP_2), EC 2.2.1.1
   2 H+, proton + Xylulose 5-phosphate + Erythrose 4-phosphate + 0.173354 prot_G00816 => D-Fructose 6-phosphate + Glyceraldehyde 3-phosphate  (chloroplast)
   Genes: ATCol_0_3G54120

7. D-Fructose 6-phosphate:D-glyceraldehyde-3-phosphate glycolaldehyde transferase (R01067_EXP_2), EC 2.2.1.1
   D-Fructose 6-phosphate + Glyceraldehyde 3-phosphate + 0.173354 prot_G00816 => 2 H+, proton + Xylulose 5-phosphate + Erythrose 4-phosphate  (chloroplast)
   Genes: ATCol_0_3G54120

8. sedoheptulose-7-phosphate:D-glyceraldehyde-3-phosphate glyceronetransferase (R08575), EC 2.2.1.2
   2 H+, proton + Glyceraldehyde 3-phosphate + Sedoheptulose 7-phosphate + 0.849979 prot_G01178 => D-Fructose 6-phosphate + Erythrose 4-phosphate  (chloroplast)
   Genes: ATCol_0_5G20750

9. sedoheptulose-7-phosphate:D-glyceraldehyde-3-phosphate glyceronetransferase (reversible) (R08575_REV), EC 2.2.1.2
   D-Fructose 6-phosphate + Erythrose 4-phosphate + 0.495503 prot_G01178 => 2 H+, proton + Glyceraldehyde 3-phosphate + Sedoheptulose 7-phosphate  (chloroplast)
   Genes: ATCol_0_5G20750

10. D-Ribulose-5-phosphate 3-epimerase (reversible) (R01529_REV), EC 5.1.3.1
   Xylulose 5-phosphate + 0.000975235 prot_G01238 => Ribulose 5-phosphate  (chloroplast)
   Genes: ATCol_0_5G58530

11. D-Ribulose-5-phosphate 3-epimerase (R01529), EC 5.1.3.1
   Ribulose 5-phosphate + 0.000975235 prot_G01238 => Xylulose 5-phosphate  (chloroplast)
   Genes: ATCol_0_5G58530

12. RuBisCO (RBC_h_EXP_1), EC 4.1.1.39
   H2O, water + Ribulose 1,5-bisphosphate + CO2, carbon dioxide + 1.14905 prot_G00120 + 3.58774 prot_O03042 => 2 H+, proton + 2 3-Phosphoglycerate + rubisco carboxylation/oxygenation constraint  (chloroplast)
   Genes: ATCol_0_1G58520 and AtCg00490

13. D-phosphoglycerate 2,3-phosphomutase (reversible) (R01518_REV_EXP_1), EC 5.4.2.11, 5.4.2.12
   3-Phosphoglycerate + 0.0163805 prot_G00091 => 2-Phosphoglycerate  (chloroplast)
   Genes: ATCol_0_1G29980

14. 2-phospho-D-glycerate hydro-lyase (phosphoenolpyruvate-forming) (R00658), EC 4.2.1.11
   2-Phosphoglycerate + 0.05175 prot_G00386 => H2O, water + Phosphoenolpyruvate  (chloroplast)
   Genes: ATCol_0_1G64940

15. 2-phospho-D-glycerate hydro-lyase (phosphoenolpyruvate-forming) (reversible) (R00658_REV), EC 4.2.1.11
   H2O, water + Phosphoenolpyruvate + 0.349354 prot_G00386 => 2-Phosphoglycerate  (chloroplast)
   Genes: ATCol_0_1G64940

16. D-phosphoglycerate 2,3-phosphomutase (R01518_EXP_1), EC 5.4.2.11, 5.4.2.12
   2-Phosphoglycerate + 0.00271302 prot_G00091 => 3-Phosphoglycerate  (chloroplast)
   Genes: ATCol_0_1G29980

17. D-phosphoglycerate 2,3-phosphomutase (reversible) (R01518_REV_EXP_2), EC 5.4.2.11, 5.4.2.12
   3-Phosphoglycerate + 0.016358 prot_G00336 => 2-Phosphoglycerate  (chloroplast)
   Genes: ATCol_0_1G68600

18. D-phosphoglycerate 2,3-phosphomutase (R01518_EXP_2), EC 5.4.2.11, 5.4.2.12
   2-Phosphoglycerate + 0.00270929 prot_G00336 => 3-Phosphoglycerate  (chloroplast)
   Genes: ATCol_0_1G68600

19. RuBisCO (RBC_h_EXP_2), EC 4.1.1.39
   H2O, water + Ribulose 1,5-bisphosphate + CO2, carbon dioxide + 1.15244 prot_G01371 + 3.58774 prot_O03042 => 2 H+, proton + 2 3-Phosphoglycerate + rubisco carboxylation/oxygenation constraint  (chloroplast)
   Genes: ATCol_0_5G36960 and AtCg00490

20. RuBisCO (RBC_h_EXP_3), EC 4.1.1.39
   H2O, water + Ribulose 1,5-bisphosphate + CO2, carbon dioxide + 1.15257 prot_G01222 + 3.58774 prot_O03042 => 2 H+, proton + 2 3-Phosphoglycerate + rubisco carboxylation/oxygenation constraint  (chloroplast)
   Genes: ATCol_0_5G36970 and AtCg00490

Genes: ATCol_0_1G38420, ATCol_0_3G31320, ATCol_0_5G50560, ATCol_0_1G64940, ATCol_0_2G49600, ATCol_0_3G54120, ATCol_0_1G29980, ATCol_0_1G68600, ATCol_0_5G58530, ATCol_0_5G20750, ATCol_0_1G58520, AtCg00490, ATCol_0_5G36960, ATCol_0_5G36970, ATCol_0_1G38050